One subsystem of A3R16 (sirno/niche_expansion_data), a genome-scale metabolic model of an organism or community that the file does not name: 189 reactions and 86 genes (part 1 of 2).
The model file names no subsystems; reactions are grouped by the subsystem or pathway that their identifiers have in BiGG, VMH, KEGG or MetaCyc, so a group may be only a fragment of its pathway.

1. 1,2 diacylglycerol transport via flipping (periplasm to cytoplasm, n-C18:1)
   1,2-Diacyl-sn-glycerol (dioctadec-11-enoyl, n-C18:1) [periplasm] -> 1,2-Diacyl-sn-glycerol (dioctadec-11-enoyl, n-C18:1) [cytosol]

2. 2-Acyl-sn-glycero-3-phosphatidate (n-C12:0) transporter via facilitated diffusion (periplasm)
   2-dodecanoyl-sn-glycerol 3-phosphate [periplasm] -> 2-dodecanoyl-sn-glycerol 3-phosphate [cytosol]

3. 2-Acyl-sn-glycero-3-phosphatidate (n-C14:0) transporter via facilitated diffusion (periplasm)
   2-tetradecanoyl-sn-glycerol 3-phosphate [periplasm] -> 2-tetradecanoyl-sn-glycerol 3-phosphate [cytosol]

4. 2-Acyl-sn-glycero-3-phosphatidate (n-C14:1) transporter via facilitated diffusion (periplasm)
   2-tetradec-7-enoyl-sn-glycerol 3-phosphate [periplasm] -> 2-tetradec-7-enoyl-sn-glycerol 3-phosphate [cytosol]

5. 2-Acyl-sn-glycero-3-phosphatidate (n-C16:0) transporter via facilitated diffusion (periplasm)
   2-hexadecanoyl-sn-glycerol 3-phosphate [periplasm] -> 2-hexadecanoyl-sn-glycerol 3-phosphate [cytosol]

6. 2-Acyl-sn-glycero-3-phosphatidate (n-C16:1) transporter via facilitated diffusion (periplasm)
   2-hexadec-9-enoyl-sn-glycerol 3-phosphate [periplasm] -> 2-hexadec-9-enoyl-sn-glycerol 3-phosphate [cytosol]

7. 2-Acyl-sn-glycero-3-phosphatidate (n-C18:0) transporter via facilitated diffusion (periplasm)
   2-octadecanoyl-sn-glycerol 3-phosphate [periplasm] -> 2-octadecanoyl-sn-glycerol 3-phosphate [cytosol]

8. 2-Acyl-sn-glycero-3-phosphatidate (n-C18:1) transporter via facilitated diffusion (periplasm)
   2-octadec-11-enoyl-sn-glycerol 3-phosphate [periplasm] -> 2-octadec-11-enoyl-sn-glycerol 3-phosphate [cytosol]

9. 2-Acyl-sn-glycero-3-phosphoethanolamine (n-C12:0) transporter via facilitated diffusion (periplasm)
   2-Acyl-sn-glycero-3-phosphoethanolamine (n-C12:0) [periplasm] -> 2-Acyl-sn-glycero-3-phosphoethanolamine (n-C12:0) [cytosol]

10. 2-Acyl-sn-glycero-3-phosphoethanolamine (n-C14:0) transporter via facilitated diffusion (periplasm)
   2-Acyl-sn-glycero-3-phosphoethanolamine (n-C14:0) [periplasm] -> 2-Acyl-sn-glycero-3-phosphoethanolamine (n-C14:0) [cytosol]

11. 2-Acyl-sn-glycero-3-phosphoethanolamine (n-C14:1) transporter via facilitated diffusion (periplasm)
   2-Acyl-sn-glycero-3-phosphoethanolamine (n-C14:1) [periplasm] -> 2-Acyl-sn-glycero-3-phosphoethanolamine (n-C14:1) [cytosol]

12. 2-Acyl-sn-glycero-3-phosphoethanolamine (n-C16:0) transporter via facilitated diffusion (periplasm)
   2-Acyl-sn-glycero-3-phosphoethanolamine (n-C16:0) [periplasm] -> 2-Acyl-sn-glycero-3-phosphoethanolamine (n-C16:0) [cytosol]

13. 2-Acyl-sn-glycero-3-phosphoethanolamine (n-C16:1) transporter via facilitated diffusion (periplasm)
   2-Acyl-sn-glycero-3-phosphoethanolamine (n-C16:1) [periplasm] -> 2-Acyl-sn-glycero-3-phosphoethanolamine (n-C16:1) [cytosol]

14. 2-Acyl-sn-glycero-3-phosphoethanolamine (n-C18:0) transporter via facilitated diffusion (periplasm)
   2-Acyl-sn-glycero-3-phosphoethanolamine (n-C18:0) [periplasm] -> 2-Acyl-sn-glycero-3-phosphoethanolamine (n-C18:0) [cytosol]

15. 2-Acyl-sn-glycero-3-phosphoethanolamine (n-C18:1) transporter via facilitated diffusion (periplasm)
   2-Acyl-sn-glycero-3-phosphoethanolamine (n-C18:1) [periplasm] -> 2-Acyl-sn-glycero-3-phosphoethanolamine (n-C18:1) [cytosol]

16. 2-Acyl-sn-glycero-3-phosphoglycerol (n-C12:0) transporter via facilitated diffusion (periplasm)
   2-Acyl-sn-glycero-3-phosphoglycerol (n-C12:0) [periplasm] -> 2-Acyl-sn-glycero-3-phosphoglycerol (n-C12:0) [cytosol]

17. 2-Acyl-sn-glycero-3-phosphoglycerol (n-C14:0) transporter via facilitated diffusion (periplasm)
   2-Acyl-sn-glycero-3-phosphoglycerol (n-C14:0) [periplasm] -> 2-Acyl-sn-glycero-3-phosphoglycerol (n-C14:0) [cytosol]

18. 2-Acyl-sn-glycero-3-phosphoglycerol (n-C14:1) transporter via facilitated diffusion (periplasm)
   2-Acyl-sn-glycero-3-phosphoglycerol (n-C14:1) [periplasm] -> 2-Acyl-sn-glycero-3-phosphoglycerol (n-C14:1) [cytosol]

19. 2-Acyl-sn-glycero-3-phosphoglycerol (n-C16:0) transporter via facilitated diffusion (periplasm)
   2-Acyl-sn-glycero-3-phosphoglycerol (n-C16:0) [periplasm] -> 2-Acyl-sn-glycero-3-phosphoglycerol (n-C16:0) [cytosol]

20. 2-Acyl-sn-glycero-3-phosphoglycerol (n-C16:1) transporter via facilitated diffusion (periplasm)
   2-Acyl-sn-glycero-3-phosphoglycerol (n-C16:1) [periplasm] -> 2-Acyl-sn-glycero-3-phosphoglycerol (n-C16:1) [cytosol]

21. 2-Acyl-sn-glycero-3-phosphoglycerol (n-C18:0) transporter via facilitated diffusion (periplasm)
   2-Acyl-sn-glycero-3-phosphoglycerol (n-C18:0) [periplasm] -> 2-Acyl-sn-glycero-3-phosphoglycerol (n-C18:0) [cytosol]

22. 2-Acyl-sn-glycero-3-phosphoglycerol (n-C18:1) transporter via facilitated diffusion (periplasm)
   2-Acyl-sn-glycero-3-phosphoglycerol (n-C18:1) [periplasm] -> 2-Acyl-sn-glycero-3-phosphoglycerol (n-C18:1) [cytosol]

23. H+/Isovalerate symport (periplasm)
   H+ [periplasm] + 3-Methylbutanoic acid [periplasm] -> H+ [cytosol] + 3-Methylbutanoic acid [cytosol]
   Genes: SEED_fig_6666666_304718_peg_2617

24. Na+/Isovalerate symport (periplasm)
   Sodium [periplasm] + 3-Methylbutanoic acid [periplasm] -> Sodium [cytosol] + 3-Methylbutanoic acid [cytosol]
   Genes: SEED_fig_6666666_304718_peg_2617

25. 4-hydroxybenzoaldehyde transport in via proton symport  (periplasm)
   H+ [periplasm] + 4-Hydroxybenzaldehyde [periplasm] -> H+ [cytosol] + 4-Hydroxybenzaldehyde [cytosol]

26. 4 hydroxyphenylacetate transport in via proton symport periplasm
   H+ [periplasm] + 4-Hydroxyphenylacetate [periplasm] -> H+ [cytosol] + 4-Hydroxyphenylacetate [cytosol]
   Genes: SEED_fig_6666666_304718_peg_3710

27. 5-Dehydro-D-gluconate transport via proton symport, reversible (periplasm)
   5-Dehydro-D-gluconate [periplasm] + H+ [periplasm] <-> 5-Dehydro-D-gluconate [cytosol] + H+ [cytosol]
   Genes: SEED_fig_6666666_304718_peg_4102

28. N-Acetyl-D-glucosamine transport via PEP:Pyr PTS  (periplasm)
   Phosphoenolpyruvate [cytosol] + N-Acetyl-D-glucosamine [periplasm] -> N-Acetyl-D-glucosamine 6-phosphate [cytosol] + Pyruvate [cytosol]
   Genes: SEED_fig_6666666_304718_peg_1426 or SEED_fig_6666666_304718_peg_2011 or (SEED_fig_6666666_304718_peg_1426 and SEED_fig_6666666_304718_peg_2011)

29. Pyruvate reversible transport via proton symport (periplasm)
   H+ [periplasm] + Pyruvate [periplasm] <-> H+ [cytosol] + Pyruvate [cytosol]
   Genes: SEED_fig_6666666_304718_peg_2617

30. Acetate reversible transport via proton symport (periplasm)
   Acetate [periplasm] + H+ [periplasm] <-> Acetate [cytosol] + H+ [cytosol]
   Genes: SEED_fig_6666666_304718_peg_2617

31. Na+/Acetate symport (periplasm)
   Acetate [periplasm] + Sodium [periplasm] <-> Acetate [cytosol] + Sodium [cytosol]
   Genes: SEED_fig_6666666_304718_peg_2617

32. Adenine transport via proton symport (reversible) (periplasm)
   Adenine [periplasm] + H+ [periplasm] <-> Adenine [cytosol] + H+ [cytosol]
   Genes: SEED_fig_6666666_304718_peg_1165 or SEED_fig_6666666_304718_peg_2957

33. L-alanine transport via ABC system (periplasm)
   ATP [cytosol] + H2O [cytosol] + L-Alanine [periplasm] -> ADP [cytosol] + L-Alanine [cytosol] + H+ [cytosol] + Phosphate [cytosol]
   Genes: SEED_fig_6666666_304718_peg_2074

34. D-alanyl-D-alanine (DalaDala) transport via ABC system (periplasm)
   ATP [cytosol] + H2O [cytosol] + D-Alanyl-D-alanine [periplasm] -> ADP [cytosol] + D-Alanyl-D-alanine [cytosol] + H+ [cytosol] + Phosphate [cytosol]
   Genes: (SEED_fig_6666666_304718_peg_4611 and SEED_fig_6666666_304718_peg_4614 and SEED_fig_6666666_304718_peg_4615) or (SEED_fig_6666666_304718_peg_4611 and SEED_fig_6666666_304718_peg_4613 and SEED_fig_6666666_304718_peg_4614 and SEED_fig_6666666_304718_peg_4615)

35. L-alanine transport in via sodium symport (periplasm)
   L-Alanine [periplasm] + Sodium [periplasm] -> L-Alanine [cytosol] + Sodium [cytosol]
   Genes: SEED_fig_6666666_304718_peg_1953

36. Arsenite transporter via sodium antiport (periplasm)
   Arsenite [cytosol] + Sodium [periplasm] -> Sodium [cytosol] + Arsenite [periplasm]
   Genes: SEED_fig_6666666_304718_peg_263

37. L-aspartate transport via ABC system (periplasm), EC 3.6.3.21
   ATP [cytosol] + H2O [cytosol] + L-Aspartate [periplasm] -> ADP [cytosol] + L-Aspartate [cytosol] + H+ [cytosol] + Phosphate [cytosol]
   Genes: SEED_fig_6666666_304718_peg_638

38. L-aspartate transport in via proton symport (periplasm)
   L-Aspartate [periplasm] + H+ [periplasm] -> L-Aspartate [cytosol] + H+ [cytosol]
   Genes: SEED_fig_6666666_304718_peg_942

39. Bicarbonate transport via ABC system (periplasm)
   ATP [cytosol] + H2O [cytosol] + Bicarbonate [periplasm] -> ADP [cytosol] + H+ [cytosol] + Bicarbonate [cytosol] + Phosphate [cytosol]
   Genes: SEED_fig_6666666_304718_peg_912 and SEED_fig_6666666_304718_peg_913

40. Butanesulfonate transport via ABC system (periplasm)
   ATP [cytosol] + H2O [cytosol] + Butanesulfonate [periplasm] -> ADP [cytosol] + Butanesulfonate [cytosol] + H+ [cytosol] + Phosphate [cytosol]

41. Butyrate transport via proton symport, reversible (periplasm)
   Butyrate (n-C4:0) [periplasm] + H+ [periplasm] <-> Butyrate (n-C4:0) [cytosol] + H+ [cytosol]
   Genes: SEED_fig_6666666_304718_peg_2617

42. Butyrate transport via sodium symport (periplasm)
   Butyrate (n-C4:0) [periplasm] + Sodium [periplasm] -> Butyrate (n-C4:0) [cytosol] + Sodium [cytosol]
   Genes: SEED_fig_6666666_304718_peg_2617

43. Benzoate transport in via proton symport (periplasm)
   H+ [periplasm] + Benzoate [periplasm] -> H+ [cytosol] + Benzoate [cytosol]
   Genes: SEED_fig_6666666_304718_peg_1861

44. Catechol transport via diffusion   periplasm
   Catechol [periplasm] <-> Catechol [cytosol]

45. Cellobiose transport via PEPPyr PTS
   Phosphoenolpyruvate [cytosol] + Cellobiose [extracellular space] -> Pyruvate [cytosol] + 6pgg c [cytosol]
   Genes: SEED_fig_6666666_304718_peg_1304 and SEED_fig_6666666_304718_peg_1426

46. L-Cysteinylglycine (Cys-Gly) transport via ABC system (periplasm)
   ATP [cytosol] + H2O [cytosol] + Cys-Gly [periplasm] -> ADP [cytosol] + Cys-Gly [cytosol] + H+ [cytosol] + Phosphate [cytosol]
   Genes: (SEED_fig_6666666_304718_peg_4611 and SEED_fig_6666666_304718_peg_4614 and SEED_fig_6666666_304718_peg_4615) or (SEED_fig_6666666_304718_peg_4611 and SEED_fig_6666666_304718_peg_4613 and SEED_fig_6666666_304718_peg_4614 and SEED_fig_6666666_304718_peg_4615)

47. Choline transport via proton symport (periplasm)
   Choline [periplasm] + H+ [periplasm] -> Choline [cytosol] + H+ [cytosol]
   Genes: SEED_fig_6666666_304718_peg_1568

48. CO2 transporter via diffusion (periplasm)
   CO2 [periplasm] <-> CO2 [cytosol]
   Genes: none (spontaneous)

49. P-cresol transport out via proton antiport (periplasm)
   P-Cresol [cytosol] + H+ [periplasm] -> H+ [cytosol] + P-Cresol [periplasm]

50. L-carnitine transport via ABC system (periplasm)
   ATP [cytosol] + H2O [cytosol] + L-Carnitine [periplasm] -> ADP [cytosol] + L-Carnitine [cytosol] + H+ [cytosol] + Phosphate [cytosol]
   Genes: SEED_fig_6666666_304718_peg_1316

51. L-carnitine outward transport (H+ antiport)
   L-Carnitine [periplasm] + H+ [periplasm] <-> L-Carnitine [cytosol] + H+ [cytosol]

52. D-carnitine transport via ABC system (periplasm)
   ATP [cytosol] + H2O [cytosol] + D-Carnitine [periplasm] -> ADP [cytosol] + D-Carnitine [cytosol] + H+ [cytosol] + Phosphate [cytosol]
   Genes: SEED_fig_6666666_304718_peg_1316

53. D-carnitine outward transport (H+ antiport)
   D-Carnitine [periplasm] + H+ [periplasm] <-> D-Carnitine [cytosol] + H+ [cytosol]

54. Carnitine/butyrobetaine antiporter (periplasm)
   Gamma-butyrobetaine [cytosol] + L-Carnitine [periplasm] -> L-Carnitine [cytosol] + Gamma-butyrobetaine [periplasm]

55. Chromate transport via ABC system (periplasm)
   ATP [cytosol] + H2O [cytosol] + Chromate [periplasm] -> ADP [cytosol] + H+ [cytosol] + Phosphate [cytosol] + Chromate [cytosol]
   Genes: SEED_fig_6666666_304718_peg_1316

56. Copper transport via ABC system (periplasm), EC 3.6.3.4
   ATP [cytosol] + H2O [cytosol] + Cu2+ [periplasm] -> ADP [cytosol] + Cu2+ [cytosol] + H+ [cytosol] + Phosphate [cytosol]
   Genes: SEED_fig_6666666_304718_peg_4542

57. D-lactate transport via proton symport (periplasm)
   H+ [periplasm] + D-Lactate [periplasm] <-> H+ [cytosol] + D-Lactate [cytosol]
   Genes: SEED_fig_6666666_304718_peg_152

58. 1-deoxy-d-xyluose transport
   H+ [periplasm] + 1-deoxy-D-xylulose [periplasm] -> 1-deoxy-D-xylulose [cytosol] + H+ [cytosol]

59. Ethanol reversible transport via diffusion (periplasm)
   Ethanol [periplasm] <-> Ethanol [cytosol]
   Genes: none (spontaneous)

60. Iron (III) transport via ABC system (GTP) (periplasm)
   GTP [cytosol] + H2O [cytosol] + Fe3+ [periplasm] -> Fe3+ [cytosol] + GDP [cytosol] + H+ [cytosol] + Phosphate [cytosol]
   Genes: SEED_fig_6666666_304718_peg_1958

61. Enterochelin transport (secretion)
   Enterochelin [cytosol] + H+ [periplasm] -> H+ [cytosol] + Enterochelin [periplasm]

62. Ferulate transport via diffusion   periplasm
   Ferulate [periplasm] <-> Ferulate [cytosol]

63. Fructose transport via PEP:Pyr PTS (f6p generating) (periplasm)
   Phosphoenolpyruvate [cytosol] + D-Fructose [periplasm] -> D-Fructose 6-phosphate [cytosol] + Pyruvate [cytosol]
   Genes: SEED_fig_6666666_304718_peg_1426

64. D-fructose transport via PEP:Pyr PTS (periplasm)
   Phosphoenolpyruvate [cytosol] + D-Fructose [periplasm] -> D-Fructose 1-phosphate [cytosol] + Pyruvate [cytosol]
   Genes: SEED_fig_6666666_304718_peg_1426

65. L-fucose transport via proton symport (periplasm)
   L-Fucose [periplasm] + H+ [periplasm] <-> L-Fucose [cytosol] + H+ [cytosol]
   Genes: SEED_fig_6666666_304718_peg_1921 or SEED_fig_6666666_304718_peg_4195

66. Sn-glycerol-3-phosphocholine transport via ABC system (periplasm)
   ATP [cytosol] + H2O [cytosol] + Sn-Glycero-3-phosphocholine [periplasm] -> ADP [cytosol] + Sn-Glycero-3-phosphocholine [cytosol] + H+ [cytosol] + Phosphate [cytosol]

67. Sn-glycerol-3-phosphoethanolamine transport via ABC system (periplasm)
   ATP [cytosol] + H2O [cytosol] + Sn-Glycero-3-phospho-1-inositol [periplasm] -> ADP [cytosol] + Sn-Glycero-3-phospho-1-inositol [cytosol] + H+ [cytosol] + Phosphate [cytosol]

68. Sn-glycerol-3-phosphoserine transport via ABC system (periplasm)
   ATP [cytosol] + H2O [cytosol] + Glycerophosphoserine [periplasm] -> ADP [cytosol] + Glycerophosphoserine [cytosol] + H+ [cytosol] + Phosphate [cytosol]

69. D-galacturonate transport via proton symport, reversible (periplasm)
   D-Galacturonate [periplasm] + H+ [periplasm] <-> D-Galacturonate [cytosol] + H+ [cytosol]
   Genes: SEED_fig_6666666_304718_peg_360 or SEED_fig_6666666_304718_peg_4352

70. D-gluconate transport via proton symport, reversible (periplasm)
   D-Gluconate [periplasm] + H+ [periplasm] <-> D-Gluconate [cytosol] + H+ [cytosol]
   Genes: SEED_fig_6666666_304718_peg_4102

71. D-glucose transport via PEP:Pyr PTS (periplasm)
   Phosphoenolpyruvate [cytosol] + D-Glucose [periplasm] -> D-Glucose 6-phosphate [cytosol] + Pyruvate [cytosol]
   Genes: SEED_fig_6666666_304718_peg_1426 or SEED_fig_6666666_304718_peg_2011 or (SEED_fig_6666666_304718_peg_1426 and SEED_fig_6666666_304718_peg_2011)

72. D-glucose transport in via proton symport (periplasm)
   D-Glucose [periplasm] + H+ [periplasm] -> D-Glucose [cytosol] + H+ [cytosol]
   Genes: SEED_fig_6666666_304718_peg_198

73. D-glucuronate transport via proton symport, reversible (periplasm)
   D-Glucuronate [periplasm] + H+ [periplasm] <-> D-Glucuronate [cytosol] + H+ [cytosol]
   Genes: SEED_fig_6666666_304718_peg_360 or SEED_fig_6666666_304718_peg_4352

74. L-glutamine transport via ABC system (periplasm), EC 3.6.3.21
   ATP [cytosol] + H2O [cytosol] + L-Glutamine [periplasm] -> ADP [cytosol] + L-Glutamine [cytosol] + H+ [cytosol] + Phosphate [cytosol]
   Genes: SEED_fig_6666666_304718_peg_2074 or SEED_fig_6666666_304718_peg_638

75. L-glutamate transport via ABC system (periplasm), EC 3.6.3.21
   ATP [cytosol] + H2O [cytosol] + L-Glutamate [periplasm] -> ADP [cytosol] + L-Glutamate [cytosol] + H+ [cytosol] + Phosphate [cytosol]
   Genes: SEED_fig_6666666_304718_peg_638

76. L-glutamate transport via proton symport, reversible (periplasm)
   L-Glutamate [periplasm] + H+ [periplasm] <-> L-Glutamate [cytosol] + H+ [cytosol]
   Genes: SEED_fig_6666666_304718_peg_942 or (SEED_fig_6666666_304718_peg_584 and SEED_fig_6666666_304718_peg_585)

77. Sn-Glycerol 2-phosphate transport via ABC system (periplasm)
   ATP [cytosol] + H2O [cytosol] + Glycerol 2-phosphate [periplasm] -> ADP [cytosol] + Glycerol 2-phosphate [cytosol] + H+ [cytosol] + Phosphate [cytosol]

78. Glycerol-3-phosphate : phosphate antiporter (periplasm)
   Phosphate [cytosol] + Glycerol 3-phosphate [periplasm] -> Glycerol 3-phosphate [cytosol] + Phosphate [periplasm]
   Genes: SEED_fig_6666666_304718_peg_2945

79. Glycolate transport via proton symport, reversible (periplasm)
   Glycolate [periplasm] + H+ [periplasm] <-> Glycolate [cytosol] + H+ [cytosol]
   Genes: SEED_fig_6666666_304718_peg_152

80. Glycerol transport via channel (periplasm)
   Glycerol [cytosol] <-> Glycerol [periplasm]
   Genes: none (spontaneous)

81. Glycine transport in via sodium symport (periplasm)
   Glycine [periplasm] + Sodium [periplasm] -> Glycine [cytosol] + Sodium [cytosol]
   Genes: SEED_fig_6666666_304718_peg_1953

82. Glutathione export via ABC system (cytoplasm to periplasm)
   ATP [cytosol] + Reduced glutathione [cytosol] + H2O [cytosol] -> ADP [cytosol] + H+ [cytosol] + Phosphate [cytosol] + Reduced glutathione [periplasm]
   Genes: SEED_fig_6666666_304718_peg_4204 and SEED_fig_6666666_304718_peg_4205

83. Guanine transport in via proton symport (periplasm)
   Guanine [periplasm] + H+ [periplasm] -> Guanine [cytosol] + H+ [cytosol]
   Genes: SEED_fig_6666666_304718_peg_1165

84. Guanine transport via diffusion (periplasm)
   Guanine [periplasm] <-> Guanine [cytosol]
   Genes: SEED_fig_6666666_304718_peg_1165

85. H2O transport via diffusion (periplasm)
   H2O [periplasm] <-> H2O [cytosol]
   Genes: none (spontaneous)

86. Hydrogen transport diffusion (periplasm)
   H2 [periplasm] <-> H2 [cytosol]
   Genes: none (spontaneous)

87. L-histidine transport via ABC system (periplasm), EC 3.6.3.21
   ATP [cytosol] + H2O [cytosol] + L-Histidine [periplasm] -> ADP [cytosol] + H+ [cytosol] + L-Histidine [cytosol] + Phosphate [cytosol]
   Genes: SEED_fig_6666666_304718_peg_1993 or SEED_fig_6666666_304718_peg_2074 or SEED_fig_6666666_304718_peg_638

88. L-homoserineserine efflux via proton symport
   L-Homoserine [cytosol] + H+ [periplasm] -> H+ [cytosol] + L-Homoserine [periplasm]
   Genes: SEED_fig_6666666_304718_peg_1359 or SEED_fig_6666666_304718_peg_1866

89. L-idonate transport via proton symport, reversible (periplasm), EC 3.6.3
   H+ [periplasm] + L-Idonate [periplasm] <-> H+ [cytosol] + L-Idonate [cytosol]
   Genes: SEED_fig_6666666_304718_peg_4102

90. L-isoleucine transport via ABC system (periplasm)
   ATP [cytosol] + H2O [cytosol] + L-Isoleucine [periplasm] -> ADP [cytosol] + H+ [cytosol] + L-Isoleucine [cytosol] + Phosphate [cytosol]
   Genes: SEED_fig_6666666_304718_peg_2074 or SEED_fig_6666666_304718_peg_2554

91. Na+/myo-inositol symporter (periplasm)
   Myo-Inositol [periplasm] + Sodium [periplasm] -> Myo-Inositol [cytosol] + Sodium [cytosol]
   Genes: SEED_fig_6666666_304718_peg_1370 or SEED_fig_6666666_304718_peg_139

92. KDO(2)-lipid IV A transport via ABC system (periplasm)
   ATP [cytosol] + H2O [cytosol] + KDO(2)-lipid IV(A) [cytosol] -> ADP [cytosol] + H+ [cytosol] + Phosphate [cytosol] + KDO(2)-lipid IV(A) [periplasm]
   Genes: SEED_fig_6666666_304718_peg_1531 or SEED_fig_6666666_304718_peg_3500

93. Lactose transport via proton aniport (periplasm)
   Lactose [cytosol] + H+ [periplasm] -> H+ [cytosol] + Lactose [periplasm]
   Genes: SEED_fig_6666666_304718_peg_423

94. L-leucine transport via ABC system (periplasm)
   ATP [cytosol] + H2O [cytosol] + L-Leucine [periplasm] -> ADP [cytosol] + H+ [cytosol] + L-Leucine [cytosol] + Phosphate [cytosol]
   Genes: SEED_fig_6666666_304718_peg_2074 or SEED_fig_6666666_304718_peg_2554

95. L-lactate reversible transport via proton symport (periplasm)
   H+ [periplasm] + L-Lactate [periplasm] <-> H+ [cytosol] + L-Lactate [cytosol]
   Genes: SEED_fig_6666666_304718_peg_152

96. Maltohexaose transport via ABC system (periplasm)
   ATP [cytosol] + H2O [cytosol] + Maltohexaose [periplasm] -> ADP [cytosol] + H+ [cytosol] + Maltohexaose [cytosol] + Phosphate [cytosol]

97. Maltose transport via PEP:Pyr PTS (periplasm)
   Phosphoenolpyruvate [cytosol] + Maltose [periplasm] -> Maltose 6'-phosphate [cytosol] + Pyruvate [cytosol]
   Genes: SEED_fig_6666666_304718_peg_2011 or (SEED_fig_6666666_304718_peg_1426 and SEED_fig_6666666_304718_peg_2011)

98. Methanol reversible transport via diffusion (periplasm)
   Methanol [periplasm] <-> Methanol [cytosol]
   Genes: none (spontaneous)

99. Manganese (Mn+2) transport in via proton symport (periplasm)
   H+ [periplasm] + Mn2+ [periplasm] -> H+ [cytosol] + Mn2+ [cytosol]
   Genes: SEED_fig_6666666_304718_peg_518

100. NMN permease (periplasm)
   NMN [periplasm] -> NMN [cytosol]
   Genes: SEED_fig_6666666_304718_peg_413

101. Nitrate transport via ABC system (periplasm), EC 3.6.3.26
   ATP [cytosol] + H2O [cytosol] + Nitrate [periplasm] -> ADP [cytosol] + H+ [cytosol] + Nitrate [cytosol] + Phosphate [cytosol]
   Genes: SEED_fig_6666666_304718_peg_913

102. Oxaloacetate transport via proton symport 2 H  periplasm
   2 H+ [periplasm] + Oxaloacetate [periplasm] -> 2 H+ [cytosol] + Oxaloacetate [cytosol]
   Genes: SEED_fig_6666666_304718_peg_1866

103. Oxalate:Formate antiporter (periplasm)
   Formate [cytosol] + Oxalate [periplasm] <-> Oxalate [cytosol] + Formate [periplasm]

104. Phosphatidate transport via ABC system (n-C12:0, periplasm)
   ATP [cytosol] + H2O [cytosol] + 1,2-didodecanoyl-sn-glycerol 3-phosphate [cytosol] -> ADP [cytosol] + H+ [cytosol] + Phosphate [cytosol] + 1,2-didodecanoyl-sn-glycerol 3-phosphate [periplasm]
   Genes: SEED_fig_6666666_304718_peg_1531 or SEED_fig_6666666_304718_peg_3500

105. Phosphatidate transport via ABC system (n-C14:0, periplasm)
   ATP [cytosol] + H2O [cytosol] + 1,2-ditetradecanoyl-sn-glycerol 3-phosphate [cytosol] -> ADP [cytosol] + H+ [cytosol] + Phosphate [cytosol] + 1,2-ditetradecanoyl-sn-glycerol 3-phosphate [periplasm]
   Genes: SEED_fig_6666666_304718_peg_1531 or SEED_fig_6666666_304718_peg_3500

106. Phosphatidate transport via ABC system (n-C14:1, periplasm)
   ATP [cytosol] + H2O [cytosol] + 1,2-ditetradec-7-enoyl-sn-glycerol 3-phosphate [cytosol] -> ADP [cytosol] + H+ [cytosol] + Phosphate [cytosol] + 1,2-ditetradec-7-enoyl-sn-glycerol 3-phosphate [periplasm]
   Genes: SEED_fig_6666666_304718_peg_1531 or SEED_fig_6666666_304718_peg_3500

107. Phosphatidate transport via ABC system (n-C16:0, periplasm)
   ATP [cytosol] + H2O [cytosol] + 1,2-dihexadecanoyl-sn-glycerol 3-phosphate [cytosol] -> ADP [cytosol] + H+ [cytosol] + Phosphate [cytosol] + 1,2-dihexadecanoyl-sn-glycerol 3-phosphate [periplasm]
   Genes: SEED_fig_6666666_304718_peg_1531 or SEED_fig_6666666_304718_peg_3500

Subsystem: Transport, Inner Membrane